One subsystem of SRR9275414.asm1 (Gibbons-Lab/2021_microbiome_course_data), a genome-scale metabolic model of an organism or community that the file does not name: 6 reactions and 6 genes.
The model file names no subsystems; reactions are grouped by the subsystem or pathway that their identifiers have in BiGG, VMH, KEGG or MetaCyc, so a group may be only a fragment of its pathway.

1. GABA transport via ABC system  periplasm
   4-Aminobutanoate [periplasm] + ATP [cytosol] + H2O [cytosol] → 4-Aminobutanoate [cytosol] + ADP [cytosol] + H+ [cytosol] + Phosphate [cytosol]
   Genes: k79_588_2

2. Carnosine transport via ABC system  periplasm
   ATP [cytosol] + L-Carnosine [periplasm] + H2O [cytosol] → ADP [cytosol] + L-Carnosine [cytosol] + H+ [cytosol] + Phosphate [cytosol]

3. Phenylacetaldehyde transport via ABC system  periplasm
   ATP [cytosol] + H2O [cytosol] + Phenylacetaldehyde [periplasm] → ADP [cytosol] + H+ [cytosol] + Phenylacetaldehyde [cytosol] + Phosphate [cytosol]
   Genes: k79_1147_51

4. Phenyl ethylamine transport via ABC system  periplasm
   ATP [cytosol] + H2O [cytosol] + Phenethylamine [periplasm] → ADP [cytosol] + H+ [cytosol] + Phenethylamine [cytosol] + Phosphate [cytosol]
   Genes: k79_1147_51

5. Siroheme transport via ABC system  periplasm to cytosol
   ATP [cytosol] + H2O [cytosol] + Siroheme [periplasm] → ADP [cytosol] + H+ [cytosol] + Phosphate [cytosol] + Siroheme [cytosol]
   Genes: k79_641_40 and k79_801_11

6. Urea transport via ABC system (periplasm)
   ATP [cytosol] + H2O [cytosol] + Urea [periplasm] → ADP [cytosol] + H+ [cytosol] + Phosphate [cytosol] + Urea [cytosol]
   Genes: k79_351_19 or k79_641_18
   Rhea 32803, 32804; MetaNetX MNXR105155

Genes: k79_588_2, k79_1147_51, k79_641_40, k79_801_11, k79_351_19, k79_641_18

Subsystem: Transport, ABC system